One subsystem of bin25_SPAdes_re-assembly_contigs.fa_assembly.RAST.mdl (vicru93/Community-scale-metabolic-modelling-in-AD), a genome-scale metabolic model of an organism or community that the file does not name: 10 reactions and 17 genes.
The model file names no subsystems; reactions are grouped by the subsystem or pathway that their identifiers have in BiGG, VMH, KEGG or MetaCyc, so a group may be only a fragment of its pathway.

1. N-acetylmuramate 6-phosphate hydro-lyase (N-acetyl-D-glucosamine 6-phosphate forming), EC 4.2.1.126
   H2O + MurNAc 6-phosphate <=> H+ + D-Lactate + N-Acetyl-D-glucosamine 6-phosphate  (cytosol)
   Genes: bin25_SPAdes_re-assembly_contigs.fa_assembly.RAST.CDS.2207

2. UDP-N-acetylmuramate:NADP+ oxidoreductase, EC 1.1.1.158, 1.3.1.98
   NADP + UDP-MurNAc <=> NADPH + H+ + UDP-N-acetylglucosamine enolpyruvate  (cytosol)
   Genes: (bin25_SPAdes_re-assembly_contigs.fa_assembly.RAST.CDS.1840 and bin25_SPAdes_re-assembly_contigs.fa_assembly.RAST.CDS.2141_mRNA and bin25_SPAdes_re-assembly_contigs.fa_assembly.RAST.CDS.2141 and bin25_SPAdes_re-assembly_contigs.fa_assembly.RAST.CDS.1840_mRNA) or (bin25_SPAdes_re-assembly_contigs.fa_assembly.RAST.CDS.1840 and bin25_SPAdes_re-assembly_contigs.fa_assembly.RAST.CDS.2141)

3. chitobiose N-acetylglucosaminohydrolase, EC 3.2.1.52
   H2O + Chitobiose => 2 N-Acetyl-D-glucosamine  (cytosol)
   Genes: bin25_SPAdes_re-assembly_contigs.fa_assembly.RAST.CDS.392 and bin25_SPAdes_re-assembly_contigs.fa_assembly.RAST.CDS.392_mRNA

4. D-Glucosamine 1-phosphate 1,6-phosphomutase, EC 5.4.2.10
   D-Glucosamine1-phosphate <=> D-Glucosamine phosphate  (cytosol)
   Genes: bin25_SPAdes_re-assembly_contigs.fa_assembly.RAST.CDS.2567_mRNA and bin25_SPAdes_re-assembly_contigs.fa_assembly.RAST.CDS.2567

5. Acetyl-CoA:D-glucosamine-1-phosphate N-acetyltransferase, EC 2.3.1.157
   Acetyl-CoA + D-Glucosamine1-phosphate => N-Acetyl-D-glucosamine1-phosphate + CoA + H+  (cytosol)

6. UTP:N-acetyl-alpha-D-glucosamine-1-phosphate uridylyltransferase, EC 2.7.7.23
   UTP + N-Acetyl-D-glucosamine1-phosphate => PPi + UDP-N-acetylglucosamine  (cytosol)

7. UDP-N-acetyl-D-glucosamine 2-epimerase, EC 3.2.1.183, 5.1.3.14
   H2O + UDP-N-acetylglucosamine => UDP + N-Acetyl-D-mannosamine  (cytosol)
   Genes: bin25_SPAdes_re-assembly_contigs.fa_assembly.RAST.CDS.1380 and bin25_SPAdes_re-assembly_contigs.fa_assembly.RAST.CDS.1380_mRNA and bin25_SPAdes_re-assembly_contigs.fa_assembly.RAST.CDS.1869 and bin25_SPAdes_re-assembly_contigs.fa_assembly.RAST.CDS.1869_mRNA

8. UDP-N-acetyl-D-glucosamine 2-epimerase, EC 5.1.3.14
   UDP-N-acetylglucosamine <=> UDP-N-acetyl-D-mannosamine  (cytosol)
   Genes: bin25_SPAdes_re-assembly_contigs.fa_assembly.RAST.CDS.1380 and bin25_SPAdes_re-assembly_contigs.fa_assembly.RAST.CDS.1380_mRNA and bin25_SPAdes_re-assembly_contigs.fa_assembly.RAST.CDS.1869 and bin25_SPAdes_re-assembly_contigs.fa_assembly.RAST.CDS.1869_mRNA

9. Phosphoenolpyruvate:UDP-N-acetyl-D-glucosamine 1-carboxyvinyl-transferase, EC 2.5.1.7
   UDP-N-acetylglucosamine + Phosphoenolpyruvate => Phosphate + UDP-N-acetylglucosamine enolpyruvate  (cytosol)
   Genes: bin25_SPAdes_re-assembly_contigs.fa_assembly.RAST.CDS.738 and bin25_SPAdes_re-assembly_contigs.fa_assembly.RAST.CDS.738_mRNA

10. UDP-N-acetyl-D-glucosamine:NAD+ 6-oxidoreductase, EC 1.1.1.136
   H2O + 2 NAD + UDP-N-acetylglucosamine <=> 2 NADH + 3 H+ + UDP-N-acetyl-D-glucosaminouronate  (cytosol)
   Genes: bin25_SPAdes_re-assembly_contigs.fa_assembly.RAST.CDS.158_mRNA and bin25_SPAdes_re-assembly_contigs.fa_assembly.RAST.CDS.158

Subsystem: Amino sugar and nucleotide sugar metabolism